Pyrimidine metabolism in an organism or community that the file does not name
Subsystem of E. coli MG1655 (complicatedZ/CGP), a genome-scale metabolic model of an organism or community that the file does not name. It holds 79 reactions and 51 genes.
The model file names no subsystems; reactions are grouped by the subsystem or pathway that their identifiers have in BiGG, VMH, KEGG or MetaCyc, so a group may be only a fragment of its pathway.

reaction | equation | compartment | EC | gene rule | PMID
ATP:CMP phosphotransferase | ATP + CMP + H+ <=> ADP + CDP | cytosol | 2.7.4.14, 2.7.4.25 | JFOAJCFA_00972 | -
CDP phosphohydrolase | H2O + CDP => Phosphate + CMP + 2 H+ | cytosol | 3.6.1.5, 3.6.1.6 | JFOAJCFA_03801 | -
2'-Deoxycytidine diphosphate:oxidized-thioredoxin 2'-oxidoreductase | CDP + trdrd => H2O + dCDP + trdox | cytosol | 1.17.4.1 | JFOAJCFA_02365 or (JFOAJCFA_02823 and JFOAJCFA_02821 and JFOAJCFA_02822) or JFOAJCFA_02367 | -
ATP:dCDP phosphotransferase | ATP + dCDP <=> ADP + dCTP | cytosol | 2.7.4.6 | JFOAJCFA_02661 | -
dCTP:cytidine 5'-phosphotransferase | dCTP + Cytidine <=> CMP + H+ + dCDP | cytosol | 2.7.1.48 | JFOAJCFA_02179 | -
ATP:dCMP phosphotransferase | ATP + H+ + dCMP <=> ADP + dCDP | cytosol | 2.7.4.14, 2.7.4.25 | JFOAJCFA_00972 | -
dCTP:uridine 5'-phosphotransferase | Uridine + dCTP <=> H+ + UMP + dCDP | cytosol | 2.7.1.48 | JFOAJCFA_02179 | -
dATP:uridine 5'-phosphotransferase | dATP + Uridine <=> H+ + UMP + dADP | cytosol | 2.7.1.48 | JFOAJCFA_02179 | -
Uridine 5'-monophosphate phosphohydrolase | H2O + UMP => Phosphate + Uridine | cytosol | 3.1.3.5 | JFOAJCFA_00516 or JFOAJCFA_02895 or JFOAJCFA_02895 or JFOAJCFA_03971 or JFOAJCFA_02643 | -
dTTP:uridine 5'-phosphotransferase | Uridine + TTP => H+ + UMP + dTDP | cytosol | 2.7.1.48 | JFOAJCFA_02179 | -
dGTP:uridine 5'-phosphotransferase | dGTP + Uridine <=> H+ + UMP + dGDP | cytosol | 2.7.1.48 | JFOAJCFA_02179 | -
ATP:UMP phosphotransferase | ATP + H+ + UMP <=> ADP + UDP | cytosol | 2.7.4.14, 2.7.4.22, 2.7.4.4 | JFOAJCFA_00177 | -
dUTP:uridine 5'-phosphotransferase | Uridine + dUTP <=> H+ + UMP + dUDP | cytosol | 2.7.1.48 | JFOAJCFA_02179 | -
ITP:uridine 5'-phosphotransferase | ITP + Uridine <=> H+ + IDP + UMP | cytosol | 2.7.1.48 | JFOAJCFA_02179 | -
ITP:cytidine 5'-phosphotransferase | ITP + Cytidine <=> CMP + H+ + IDP | cytosol | 2.7.1.48 | JFOAJCFA_02179 | -
dUTP:cytidine 5'-phosphotransferase | dUTP + Cytidine <=> CMP + H+ + dUDP | cytosol | 2.7.1.48 | JFOAJCFA_02179 | -
ATP:dUDP phosphotransferase | ATP + dUDP <=> ADP + dUTP | cytosol | 2.7.4.6 | JFOAJCFA_02661 | -
dUTP nucleotidohydrolase | H2O + dUTP => PPi + 2 H+ + dUMP | cytosol | 3.6.1.19, 3.6.1.23 | JFOAJCFA_03828 | -
ATP:dUMP phosphotransferase | ATP + H+ + dUMP <=> ADP + dUDP | cytosol | 2.7.4.4, 2.7.4.9 | JFOAJCFA_01164 | -
2'-Deoxyuridine 5'-monophosphate phosphohydrolase | H2O + dUMP => Phosphate + Deoxyuridine | cytosol | 3.1.3.5 | JFOAJCFA_00516 or JFOAJCFA_02895 or JFOAJCFA_03971 or JFOAJCFA_02643 or JFOAJCFA_02895 or JFOAJCFA_02895 | -
ATP:deoxyuridine 5'-phosphotransferase | ATP + Deoxyuridine => ADP + H+ + dUMP | cytosol | 2.7.1.21 | JFOAJCFA_01313 | -
5,10-Methylenetetrahydrofolate:dUMP C-methyltransferase | 5-10-Methylenetetrahydrofolate + dUMP => dTMP + Dihydrofolate | cytosol | 2.1.1.45 | JFOAJCFA_02981 | -
Thymidylate 5'-phosphohydrolase | H2O + dTMP => Phosphate + Thymidine | cytosol | 3.1.3.35, 3.1.3.5 | JFOAJCFA_00516 or JFOAJCFA_02895 or JFOAJCFA_02895 or JFOAJCFA_03971 or JFOAJCFA_02643 | -
thymidine:phosphate deoxy-alpha-D-ribosyltransferase | Phosphate + Thymidine <=> Thymine + deoxyribose-1-phosphate | cytosol | 2.4.2.2, 2.4.2.4 | JFOAJCFA_04643 | -
deoxyuridine:orthophosphate 2-deoxy-D-ribosyltransferase | Phosphate + Deoxyuridine <=> Uracil + deoxyribose-1-phosphate | cytosol | 2.4.2.1, 2.4.2.23, 2.4.2.3 | JFOAJCFA_04645 | -
5,6-Dihydrouracil:NAD+ oxidoreductase | NAD + Hydrouracil <=> NADH + H+ + Uracil | cytosol | 1.3.1.1 | JFOAJCFA_02267 or JFOAJCFA_02266 | -
uracil hydro-lyase (adding D-ribose 5-phosphate;pseudouridine-5'-phosphate-forming) | Uracil + ribose-5-phosphate => H2O + Pseudouridine 5'-phosphate | cytosol | 3.2.-.-, 4.2.1.70 | JFOAJCFA_02286 | -
UMP:diphosphate phospho-alpha-D-ribosyltransferase | Uracil + PRPP => PPi + H+ + UMP | cytosol | 2.4.2.9 | JFOAJCFA_02639 | -
Uridine ribohydrolase | H2O + Uridine <=> Uracil + D-Ribose | cytosol | 3.2.2.3, 3.2.2.8 | JFOAJCFA_00030 or JFOAJCFA_02283 or JFOAJCFA_00701 | -
Uridine:phosphate alpha-D-ribosyltransferase | Phosphate + Uridine <=> Uracil + Ribose 1-phosphate | cytosol | 2.4.2.2, 2.4.2.3 | JFOAJCFA_04025 | -
uracil,FMNH2:oxygen oxidoreductase (uracil hydroxylating, ring-opening) | O2 + Uracil + FMNH2 => FMN + (2Z)-3-(carbamoylamino)prop-2-eneperoxoic acid | cytosol | 1.14.99.46 | JFOAJCFA_01078 | -
(Z)-3-ureidoacrylate-peracid amidohydrolase | H2O + (2Z)-3-(carbamoylamino)prop-2-eneperoxoic acid <=> H+ + Carbamate + (2Z)-3-aminoprop-2-eneperoxoic acid | cytosol | 3.5.1.-, 3.5.1.110 | JFOAJCFA_01077 | -
Ureidoacrylate amidohydrolase | H2O + (2Z)-3-(carbamoylamino)prop-2-enoate <=> H+ + Carbamate + (2Z)-3-aminoprop-2-enoate | cytosol | 3.5.1.110 | JFOAJCFA_01077 | -
R09982 | (2Z)-3-aminoprop-2-enoate => (2Z)-3-aminoprop-2-eneperoxoic acid | cytosol | - | JFOAJCFA_01076 | -
R09983 | H2O + H+ + (2Z)-3-aminoprop-2-enoate => NH3 + 3-Oxopropanoate | cytosol | 3.5.1.- | JFOAJCFA_01075 | -
3-hydroxypropionate:NADP+ oxidoreductase | NADP + Hydracrylic acid <=> NADPH + H+ + 3-Oxopropanoate | cytosol | 1.1.1.-, 1.1.1.298 | JFOAJCFA_01074 or JFOAJCFA_01629 | -
Cytidine ribohydrolase | H2O + Cytidine <=> D-Ribose + Cytosine | cytosol | 3.2.2.3, 3.2.2.8 | JFOAJCFA_00030 or JFOAJCFA_02283 or JFOAJCFA_00701 | -
Cytosine aminohydrolase | H2O + H+ + Cytosine => NH3 + Uracil | cytosol | 3.5.4.1 | JFOAJCFA_00362 | -
Cytidine-5'-monophosphate phosphoribohydrolase | H2O + CMP <=> ribose-5-phosphate + Cytosine | cytosol | 3.2.2.10 | JFOAJCFA_02948 | -
ATP:thymidine 5'-phosphotransferase | ATP + Thymidine => ADP + H+ + dTMP | cytosol | 2.7.1.21 | JFOAJCFA_01313 | -
ATP:dTMP phosphotransferase | ATP + H+ + dTMP <=> ADP + dTDP | cytosol | 2.7.4.12, 2.7.4.13, 2.7.4.9 | JFOAJCFA_01164 | -
ATP:dTDP phosphotransferase | ATP + dTDP <=> ADP + TTP | cytosol | 2.7.4.6 | JFOAJCFA_02661 | -
dTTP:cytidine 5'-phosphotransferase | TTP + Cytidine => CMP + H+ + dTDP | cytosol | 2.7.1.48 | JFOAJCFA_02179 | -
dGTP:cytidine 5'-phosphotransferase | dGTP + Cytidine <=> CMP + H+ + dGDP | cytosol | 2.7.1.48 | JFOAJCFA_02179 | -
UTP:uridine 5'-phosphotransferase | UTP + Uridine => UDP + H+ + UMP | cytosol | 2.7.1.48 | JFOAJCFA_02179 | -
GTP:uridine 5'-phosphotransferase | GTP + Uridine => GDP + H+ + UMP | cytosol | 2.7.1.48 | JFOAJCFA_02179 | -
ATP:uridine 5'-phosphotransferase | ATP + Uridine => ADP + H+ + UMP | cytosol | 2.7.1.48 | JFOAJCFA_02179 | -
dATP:cytidine 5'-phosphotransferase | dATP + Cytidine <=> CMP + H+ + dADP | cytosol | 2.7.1.48 | JFOAJCFA_02179 | -
dCTP aminohydrolase | H2O + H+ + dCTP => NH3 + dUTP | cytosol | 3.5.4.13 | JFOAJCFA_02178 | -
NADPH:oxidized-thioredoxin oxidoreductase | NADPH + H+ + trdox <=> NADP + trdrd | cytosol | 1.6.4.5, 1.8.1.9 | JFOAJCFA_00949 | -
2'-Deoxyuridine 5'-triphosphate:oxydized-thioredoxin 2'-oxidoreductase | CTP + trdrd => H2O + dCTP + trdox | cytosol | 1.17.4.2 | JFOAJCFA_04487 | -
2'-Deoxyuridine 5'-triphosphate:oxydized-thioredoxin 2'-oxidoreductase | UTP + trdrd => H2O + dUTP + trdox | cytosol | 1.17.4.2 | JFOAJCFA_04487 | -
2'-Deoxyuridine 5'-diphosphate:oxidized-thioredoxin 2'-oxidoreductase | UDP + trdrd => H2O + dUDP + trdox | cytosol | 1.17.4.1 | JFOAJCFA_02365 or (JFOAJCFA_02823 and JFOAJCFA_02821 and JFOAJCFA_02822) or JFOAJCFA_02367 | -
ATP:CDP phosphotransferase | ATP + CDP <=> ADP + CTP | cytosol | 2.7.4.6 | JFOAJCFA_02661 | -
CTP aminohydrolase | H2O + CTP + H+ => NH3 + UTP | cytosol | 3.5.4.13 | JFOAJCFA_02178 | -
Uridine triphosphate pyrophosphohydrolase | H2O + UTP => PPi + 2 H+ + UMP | cytosol | 3.6.1.19, 3.6.1.8 | JFOAJCFA_02933 | -
UTP:L-glutamine amido-ligase (ADP-forming) | H2O + ATP + L-Glutamine + UTP => ADP + Phosphate + L-Glutamate + CTP + 2 H+ | cytosol | 6.3.4.2 | JFOAJCFA_02932 | -
CTP diphosphohydrolase (diphosphate-forming) | H2O + CTP => PPi + CMP + 2 H+ | cytosol | 3.6.1.-, 3.6.1.65, 3.6.1.8 | JFOAJCFA_02933 | -
UTP:ammonia ligase(ADP-forming) | ATP + NH3 + UTP => ADP + Phosphate + CTP + 2 H+ | cytosol | 6.3.4.2 | JFOAJCFA_02932 | -
UTP:cytidine 5'-phosphotransferase | UTP + Cytidine => UDP + CMP + H+ | cytosol | 2.7.1.48 | JFOAJCFA_02179 | -
ATP:UDP phosphotransferase | ATP + UDP <=> ADP + UTP | cytosol | 2.7.4.6 | JFOAJCFA_02661 | -
ATP:2'-deoxy-5-hydroxymethylcytidine-5'-diphosphate phosphotransferase | ATP + 2'-Deoxy-5-hydroxymethylcytidine-5'-diphosphate => ADP + 2'-Deoxy-5-hydroxymethylcytidine-5'-triphosphate | cytosol | 2.7.4.6 | JFOAJCFA_02661 | -
2'-Deoxycytidine 5'-monophosphate phosphohydrolase | H2O + dCMP => Phosphate + Deoxycytidine | cytosol | 3.1.3.-, 3.1.3.5 | JFOAJCFA_00516 or JFOAJCFA_02895 or JFOAJCFA_03971 or JFOAJCFA_02643 or JFOAJCFA_02895 | -
Deoxycytidine aminohydrolase | H2O + H+ + Deoxycytidine => NH3 + Deoxyuridine | cytosol | 3.5.4.14, 3.5.4.5 | JFOAJCFA_02263 | -
UDP-glucose glucophosphohydrolase | H2O + UDP-glucose => 2 H+ + Glucose-1-phosphate + UMP | cytosol | 3.6.1.45, 3.6.1.8, 3.6.1.9 | JFOAJCFA_00516 | -
Orotidine-5'-phosphate:diphosphate phospho-alpha-D-ribosyl-transferase | PRPP + Orotate => PPi + H+ + Orotidylic acid | cytosol | 2.4.2.10 | JFOAJCFA_03830 | -
orotidine-5'-phosphate carboxy-lyase (UMP-forming) | H+ + Orotidylic acid => CO2 + UMP | cytosol | 4.1.1.23 | JFOAJCFA_01362 | -
(S)-Dihydroorotate amidohydrolase | H2O + S-Dihydroorotate <=> H+ + N-Carbamoyl-L-aspartate | cytosol | 3.5.2.3 | JFOAJCFA_01126 | -
2',3'-Cyclic CMP 3'-nucleotidohydrolase | H2O + 2',3'-Cyclic CMP => H+ + 3'-CMP | cytosol | 3.1.4.16 | JFOAJCFA_04461 | -
ATP:pseudouridine 5'-phosphotransferase | ATP + Pseudouridine => ADP + H+ + Pseudouridine 5'-phosphate | cytosol | 2.7.1.83 | JFOAJCFA_02287 | -
Cytidine-5'-monophosphate phosphohydrolase | H2O + CMP => Phosphate + Cytidine | cytosol | 3.1.3.5, 3.1.3.91 | JFOAJCFA_00516 or JFOAJCFA_02895 or JFOAJCFA_03971 or JFOAJCFA_02643 or JFOAJCFA_02895 | -
GTP:cytidine 5'-phosphotransferase | GTP + Cytidine => GDP + CMP + H+ | cytosol | 2.7.1.-, 2.7.1.48 | JFOAJCFA_02179 | -
ATP:cytidine 5'-phosphotransferase | ATP + Cytidine => ADP + CMP + H+ | cytosol | 2.7.1.-, 2.7.1.213, 2.7.1.48 | JFOAJCFA_02179 | -
Cytidine aminohydrolase | H2O + H+ + Cytidine => NH3 + Uridine | cytosol | 3.5.4.5 | JFOAJCFA_02263 | -
2',3'-Cyclic UMP 3'-nucleotidohydrolase | H2O + 2',3'-Cyclic UMP => H+ + 3'-UMP | cytosol | 3.1.4.16 | JFOAJCFA_04461 | -
5-Methylcytosine aminohydrolase | H2O + H+ + 5-Methylcytosine => NH3 + Thymine | cytosol | 3.5.4.1 | JFOAJCFA_00362 | -
UDP phosphohydrolase | H2O + UDP => Phosphate + 2 H+ + UMP | cytosol | 3.6.1.5, 3.6.1.6 | JFOAJCFA_03801 | -
hydrogen-carbonate:L-glutamine amido-ligase (ADP-forming, carbamate-phosphorylating) | H2O + 2 ATP + L-Glutamine + H2CO3 => 2 ADP + Phosphate + L-Glutamate + 2 H+ + Carbamoylphosphate | cytosol | 6.3.5.5 | JFOAJCFA_00033 and JFOAJCFA_00032 | -
Carbamoyl-phosphate:L-aspartate carbamoyltransferase | L-Aspartate + Carbamoylphosphate => Phosphate + H+ + N-Carbamoyl-L-aspartate | cytosol | 2.1.3.2 | JFOAJCFA_04495 or JFOAJCFA_04494 | -